Citric acid cycle in an organism or community that the file does not name
Subsystem of Aliivibrio_sp_S50_bc45_testmultiplegenomes (TheMEMOLab/SalmonMicrobialGenomeAtlas_SMGA), a genome-scale metabolic model of an organism or community that the file does not name. It holds 18 reactions and 19 genes.

1. aconitase (half-reaction A, Citrate hydro-lyase), EC 4.2.1.3
   Citrate ⇌ cis-Aconitate + H2O  (cytosol)
   Genes: Aliivibrio_sp._S50_bc45__testmultiplegenomes.RAST.CDS.957

2. aconitase (half-reaction B, Isocitrate hydro-lyase), EC 4.2.1.3
   cis-Aconitate + H2O ⇌ Isocitrate  (cytosol)
   Genes: Aliivibrio_sp._S50_bc45__testmultiplegenomes.RAST.CDS.957

3. Isocitrate lyase, EC 4.1.3.1
   Isocitrate → glyoxylate + Succinate  (cytosol)
   Genes: Aliivibrio_sp._S50_bc45__testmultiplegenomes.RAST.CDS.2693

4. succinate dehydrogenase, EC 1.3.5.1
   FAD + Succinate ⇌ FADH2 + Fumarate  (cytosol)
   Genes: Aliivibrio_sp._S50_bc45__testmultiplegenomes.RAST.CDS.1362 or Aliivibrio_sp._S50_bc45__testmultiplegenomes.RAST.CDS.1361 or Aliivibrio_sp._S50_bc45__testmultiplegenomes.RAST.CDS.295 or Aliivibrio_sp._S50_bc45__testmultiplegenomes.RAST.CDS.296

5. fumarate reductase
   Fumarate + Menaquinol 8 → Menaquinone 8 + Succinate  (cytosol)
   Genes: Aliivibrio_sp._S50_bc45__testmultiplegenomes.RAST.CDS.295 and Aliivibrio_sp._S50_bc45__testmultiplegenomes.RAST.CDS.1362 and Aliivibrio_sp._S50_bc45__testmultiplegenomes.RAST.CDS.1361 and Aliivibrio_sp._S50_bc45__testmultiplegenomes.RAST.CDS.296

6. succinate dehydrogenase (irreversible)
   Ubiquinone-8 + Succinate → Fumarate + Ubiquinol-8  (cytosol)
   Genes: Aliivibrio_sp._S50_bc45__testmultiplegenomes.RAST.CDS.293 or (Aliivibrio_sp._S50_bc45__testmultiplegenomes.RAST.CDS.296 and Aliivibrio_sp._S50_bc45__testmultiplegenomes.RAST.CDS.1362 and Aliivibrio_sp._S50_bc45__testmultiplegenomes.RAST.CDS.1361 and Aliivibrio_sp._S50_bc45__testmultiplegenomes.RAST.CDS.295) or Aliivibrio_sp._S50_bc45__testmultiplegenomes.RAST.CDS.1364 or Aliivibrio_sp._S50_bc45__testmultiplegenomes.RAST.CDS.1363 or Aliivibrio_sp._S50_bc45__testmultiplegenomes.RAST.CDS.294

7. fumarate reductase, EC 1.3.99.1
   2-Demethylmenaquinol 8 + Fumarate → 2-Demethylmenaquinone 8 + Succinate  (cytosol)
   Genes: Aliivibrio_sp._S50_bc45__testmultiplegenomes.RAST.CDS.1361 and Aliivibrio_sp._S50_bc45__testmultiplegenomes.RAST.CDS.1362 and Aliivibrio_sp._S50_bc45__testmultiplegenomes.RAST.CDS.296 and Aliivibrio_sp._S50_bc45__testmultiplegenomes.RAST.CDS.295

8. succinyl-CoA synthetase (ADP-forming), EC 6.2.1.5
   ATP + CoA + Succinate ⇌ ADP + phosphate + Succinyl-CoA  (cytosol)
   Genes: Aliivibrio_sp._S50_bc45__testmultiplegenomes.RAST.CDS.1367 and Aliivibrio_sp._S50_bc45__testmultiplegenomes.RAST.CDS.1368

9. succinyl-CoA:enzyme N6-(dihydrolipoyl)lysine S-succinyltransferase, irreversible
   dihydrolipoamide + Succinyl-CoA → S-Succinyldihydrolipoamide + CoA  (cytosol)
   Genes: Aliivibrio_sp._S50_bc45__testmultiplegenomes.RAST.CDS.1366

10. 3-Carboxy-1-hydroxypropyl-ThPP:lipoamide
   3-Carboxy-1-hydroxypropyl-ThPP + lipoamide ⇌ S-Succinyldihydrolipoamide + Thiamine diphosphate  (cytosol)
   Genes: Aliivibrio_sp._S50_bc45__testmultiplegenomes.RAST.CDS.1365

11. 2-oxoglutarate dehydrogenase
   2-Oxoglutarate + H+ + Thiamine diphosphate → 3-Carboxy-1-hydroxypropyl-ThPP + CO2  (cytosol)
   Genes: Aliivibrio_sp._S50_bc45__testmultiplegenomes.RAST.CDS.1365

12. fumarate reductase
   Fumarate + Ubiquinol-8 → Ubiquinone-8 + Succinate  (cytosol)

13. Fumarase, EC 4.2.1.2
   Fumarate + H2O ⇌ L-malate  (cytosol)
   Genes: Aliivibrio_sp._S50_bc45__testmultiplegenomes.RAST.CDS.1734

14. Malate Dehydrogenase, EC 1.1.1.299, 1.1.1.37
   L-malate + NAD+ ⇌ H+ + NADH + Oxaloacetate  (cytosol)
   Genes: Aliivibrio_sp._S50_bc45__testmultiplegenomes.RAST.CDS.796

15. Oxaloacetate synthase, reversible
   Citrate + CoA + H+ ⇌ Acetyl-CoA + H2O + Oxaloacetate  (cytosol)
   Genes: Aliivibrio_sp._S50_bc45__testmultiplegenomes.RAST.CDS.1360

16. phosphoenolpyruvate carboxykinase, EC 4.1.1.49
   ATP + Oxaloacetate → ADP + CO2 + Phosphoenolpyruvate  (cytosol)
   Genes: Aliivibrio_sp._S50_bc45__testmultiplegenomes.RAST.CDS.438

17. malic enzyme (NAD), EC 1.1.1.38, 1.1.1.39
   L-malate + NAD+ → CO2 + NADH + Pyruvate  (cytosol)
   Genes: Aliivibrio_sp._S50_bc45__testmultiplegenomes.RAST.CDS.2208

18. succinate dehyrdogenase
   FADH2 + Ubiquinone-8 ⇌ FAD + Ubiquinol-8  (cytosol)
   Genes: Aliivibrio_sp._S50_bc45__testmultiplegenomes.RAST.CDS.1361 or Aliivibrio_sp._S50_bc45__testmultiplegenomes.RAST.CDS.1362

Genes: Aliivibrio_sp._S50_bc45__testmultiplegenomes.RAST.CDS.1365, Aliivibrio_sp._S50_bc45__testmultiplegenomes.RAST.CDS.957, Aliivibrio_sp._S50_bc45__testmultiplegenomes.RAST.CDS.295, Aliivibrio_sp._S50_bc45__testmultiplegenomes.RAST.CDS.1362, Aliivibrio_sp._S50_bc45__testmultiplegenomes.RAST.CDS.1361, Aliivibrio_sp._S50_bc45__testmultiplegenomes.RAST.CDS.296, Aliivibrio_sp._S50_bc45__testmultiplegenomes.RAST.CDS.1734, Aliivibrio_sp._S50_bc45__testmultiplegenomes.RAST.CDS.2693, Aliivibrio_sp._S50_bc45__testmultiplegenomes.RAST.CDS.796, Aliivibrio_sp._S50_bc45__testmultiplegenomes.RAST.CDS.2208, Aliivibrio_sp._S50_bc45__testmultiplegenomes.RAST.CDS.1360, Aliivibrio_sp._S50_bc45__testmultiplegenomes.RAST.CDS.438, Aliivibrio_sp._S50_bc45__testmultiplegenomes.RAST.CDS.293, Aliivibrio_sp._S50_bc45__testmultiplegenomes.RAST.CDS.1364, Aliivibrio_sp._S50_bc45__testmultiplegenomes.RAST.CDS.1363, Aliivibrio_sp._S50_bc45__testmultiplegenomes.RAST.CDS.294, Aliivibrio_sp._S50_bc45__testmultiplegenomes.RAST.CDS.1367, Aliivibrio_sp._S50_bc45__testmultiplegenomes.RAST.CDS.1368, Aliivibrio_sp._S50_bc45__testmultiplegenomes.RAST.CDS.1366